# Sulfur cycle - Lotus japonicus
KEGG pathway lja01320
Organism: Lotus japonicus (Eukaryotes > Plants > Eudicots > Pea family)
Projected from a reference pathway through KEGG orthologs, so not all of it need apply to this organism.
Class: Pathway map

[Assimilatory sulfate reduction, plants, sulfate => H2S (module M00987, complete in this genome)]
1) Sulfate => Adenylyl sulfate. ATP + Sulfate <=> Diphosphate + Adenylyl sulfate (R00529, EC 2.7.7.4). Catalysed by 3'-phosphoadenosine 5'-phosphosulfate synthase: Lj0g3v0358999.1, Lj5g3v2045020.1.
2) Adenylyl sulfate => Sulfite. AMP + Sulfite + Glutathione disulfide <=> Adenylyl sulfate + 2 Glutathione (R05717, EC 1.8.4.9). Catalysed by adenylyl-sulfate reductase (glutathione): Lj4g3v0149340.1, Lj6g3v1872560.1.
3) Sulfite => Hydrogen sulfide. Hydrogen sulfide + 6 Oxidized ferredoxin + 3 H2O <=> Sulfite + 6 Reduced ferredoxin + 6 H+ (R00859, EC 1.8.7.1). Catalysed by sulfite reductase (ferredoxin): 130747774, Lj3g3v3615680.1.

[Further reactions]
Adenylyl sulfate => 3'-Phosphoadenylyl sulfate. ATP + Adenylyl sulfate <=> ADP + 3'-Phosphoadenylyl sulfate (R00509, EC 2.7.1.25). Catalysed by adenylylsulfate kinase: Lj1g3v3975150.1, Lj1g3v3975150.2, Lj1g3v3975150.3, Lj2g3v1968370.1, Lj4g3v0758120.1, Lj4g3v0758120.2; 3'-phosphoadenosine 5'-phosphosulfate synthase: Lj0g3v0358999.1, Lj5g3v2045020.1.
Hydrogen sulfide => L-Cysteine. O-Acetyl-L-serine + Hydrogen sulfide <=> L-Cysteine + Acetate (R00897, EC 2.5.1.47). Catalysed by cysteine synthase: 130711139, 130716977, 130716978, 130718236, 130723467, 130731244, 130741395, 130749241, Lj0g3v0160969.1, Lj1g3v0084900.1, Lj1g3v3906730.1, Lj1g3v4957650.1, Lj3g3v0948990.1, Lj3g3v0948990.2, Lj3g3v2096020.1, Lj4g3v0510180.1, Lj5g3v1425430.1, Lj5g3v1425430.2; L-3-cyanoalanine synthase/ cysteine synthase: 130728272, Lj1g3v2682510.1.

[Modules complete in this genome]
Cysteine biosynthesis, serine => cysteine (M00021)
Assimilatory sulfate reduction, plants, sulfate => H2S (M00987)
